Carbon fixation in photosynthetic organisms in Lactobacillus helveticus (strain DPC 4571)
Subsystem of Path2Models BMID000000140544, a genome-scale metabolic model of Lactobacillus helveticus (strain DPC 4571). It holds 16 reactions and 20 genes.
The model assigns no subsystems; reactions are grouped by the KEGG pathway of their KEGG reaction, so a group may be only a fragment of its pathway. Arrows are two-way because the pipeline did not curate directions.

1. D-fructose-1,6-bisphosphate D-glyceraldehyde-3-phosphate-lyase (glycerone-phosphate-forming) (MNXR2184_i), EC 4.1.2.13
   D-fructofuranose 1,6-bisphosphate(4-) ⇌ D-glyceraldehyde 3-phosphate + glycerone phosphate  (intracellular)
   Genes: lhv_1698 or MetaCyc_GJEN_1492_MONOMER

2. D-glyceraldehyde-3-phosphate:NAD+ oxidoreductase (phosphorylating) (MNXR2549_i), EC 1.2.1.12, 1.2.1.13, 1.2.1.59
   H(+) + NADH(2-) + 3-phosphonato-D-glyceroyl phosphate(4-) ⇌ D-glyceraldehyde 3-phosphate + NAD(+) + phosphate  (intracellular)
   Genes: lhv_0743 or MetaCyc_GJEN_693_MONOMER

3. D-glyceraldehyde-3-phosphate aldose-ketose-isomerase (MNXR5115_i), EC 5.3.1.1
   glycerone phosphate ⇌ D-glyceraldehyde 3-phosphate  (intracellular)
   Genes: lhv_0745 or MetaCyc_GJEN_695_MONOMER

4. D-Xylulose 5-phosphate D-glyceraldehyde-3-phosphate-lyase (adding phosphate; acetyl-phosphate-forming) (MNXR5894_i), EC 4.1.2.22, 4.1.2.9
   H2O + acetyl phosphate(2-) + D-glyceraldehyde 3-phosphate ⇌ D-xylulose 5-phosphate(2-) + phosphate  (intracellular)
   Genes: lhv_0629 or MetaCyc_GJEN_599_MONOMER

5. D-Ribulose-5-phosphate 3-epimerase (MNXR4653_i), EC 5.1.3.1
   D-xylulose 5-phosphate(2-) ⇌ D-ribulose 5-phosphate(2-)  (intracellular)
   Genes: lhv_1400 or MetaCyc_GJEN_1262_MONOMER

6. D-ribose-5-phosphate aldose-ketose-isomerase (MNXR55894_i), EC 5.3.1.20, 5.3.1.6
   D-ribulose 5-phosphate(2-) ⇌ D-ribose 5-phosphate  (intracellular)
   Genes: lhv_0612 or MetaCyc_GJEN_583_MONOMER

7. D-glyceraldehyde-3-phosphate:NADP+ oxidoreductase (phosphorylating) (MNXR2550_i), EC 1.2.1.13, 1.2.1.59
   H(+) + 3-phosphonato-D-glyceroyl phosphate(4-) + NADPH ⇌ NADP(+) + D-glyceraldehyde 3-phosphate + phosphate  (intracellular)
   Genes: lhv_0743 or MetaCyc_GJEN_693_MONOMER

8. (S)-Malate:NADP+ oxidoreductase(oxaloacetate-decarboxylating) (MNXR3471_i), EC 1.1.1.38, 1.1.1.39, 1.1.1.40, 4.1.1.3
   CO(2) + pyruvate + NADPH ⇌ NADP(+) + (S)-malate  (intracellular)

9. (S)-malate:NAD+ oxidoreductase (MNXR3464_i), EC 1.1.1.299, 1.1.1.37, 1.1.1.38
   H(+) + NADH(2-) + oxaloacetate ⇌ NAD(+) + (S)-malate  (intracellular)
   Genes: MetaCyc_GJEN_901_MONOMER

10. (S)-malate:NAD+ oxidoreductase (decarboxylating) (MNXR3470_i), EC 1.1.1.38, 1.1.1.39, 1.1.1.40, 4.1.1.3
   NAD(+) + (S)-malate ⇌ NADH(2-) + CO(2) + pyruvate  (intracellular)

11. phosphate:oxaloacetate carboxy-lyase (adding phosphate;phosphoenolpyruvate-forming) (MNXR4381_i), EC 4.1.1.31
   H(+) + oxaloacetate + phosphate ⇌ CO(2) + H2O + phosphoenolpyruvate  (intracellular)
   Genes: lhv_1193

12. ATP:oxaloacetate carboxy-lyase (transphosphorylating;phosphoenolpyruvate-forming) (MNXR4383_i), EC 4.1.1.49
   CO(2) + ADP + phosphoenolpyruvate ⇌ ATP + oxaloacetate  (intracellular)
   Genes: lhv_1193 or MetaCyc_GJEN_1080_MONOMER

13. L-Aspartate:2-oxoglutarate aminotransferase (MNXR32641_i), EC 2.6.1.1
   oxaloacetate + L-glutamate ⇌ 2-oxoglutarate + L-aspartate(1-)  (intracellular)
   Genes: MetaCyc_GJEN_849_MONOMER

14. Sedoheptulose 1,7-bisphosphate D-glyceraldehyde-3-phosphate-lyase (MNXR2186_i), EC 4.1.2.-, 4.1.2.13
   D-erythrose 4-phosphate(2-) + glycerone phosphate ⇌ sedoheptulose 1,7-bisphosphate(4-)  (intracellular)
   Genes: lhv_1698

15. ATP:3-phospho-D-glycerate 1-phosphotransferase (MNXR4189_i), EC 2.7.2.3
   3-phosphonato-D-glyceroyl phosphate(4-) + ADP ⇌ 3-phospho-D-glycerate + ATP  (intracellular)
   Genes: lhv_0744 or MetaCyc_GJEN_694_MONOMER

16. D-Fructose-1,6-bisphosphate 1-phosphohydrolase (MNXR39683_i), EC 3.1.3.11
   H2O + D-fructofuranose 1,6-bisphosphate(4-) ⇌ beta-D-fructofuranose 6-phosphate(2-) + phosphate  (intracellular)
   Genes: lhv_1049 or MetaCyc_GJEN_697_MONOMER

Genes: lhv_1698, MetaCyc_GJEN_1492_MONOMER, lhv_0743, MetaCyc_GJEN_693_MONOMER, lhv_0745, MetaCyc_GJEN_695_MONOMER, lhv_0744, MetaCyc_GJEN_694_MONOMER, lhv_0612, MetaCyc_GJEN_583_MONOMER, lhv_1400, MetaCyc_GJEN_1262_MONOMER, lhv_0629, MetaCyc_GJEN_599_MONOMER, lhv_1193, MetaCyc_GJEN_1080_MONOMER, lhv_1049, MetaCyc_GJEN_697_MONOMER, MetaCyc_GJEN_901_MONOMER, MetaCyc_GJEN_849_MONOMER